S36_minglc_871_04-11-2021 (andreas-wagner-uzh/community-assembly-2022), a genome-scale metabolic model of an organism or community that the file does not name: subsystems with one or two reactions
The model file names no subsystems; reactions are grouped by the subsystem or pathway that their identifiers have in BiGG, VMH, KEGG or MetaCyc, so a group may be only a fragment of its pathway.

4-chlorocatechol degradation
1. rxn06910 (R05391)
   3-Chloro-cis,cis-muconate <=> Cl- + 4-Carboxymethylenebut-2-en-4-olide  (cytosol)

Carbon fixation in photosynthetic organisms
1. D-Fructose 6-phosphate:D-glyceraldehyde-3-phosphate glycolaldehyde (R01067)
   D-fructose-6-phosphate + Glyceraldehyde3-phosphate => D-Xylulose5-phosphate + D-Erythrose4-phosphate  (cytosol)

Valine, leucine and isoleucine degradation
1. L-3-Amino-isobutanoate:2-oxoglutarate aminotransferase (R04188)
   2-Oxoglutarate + L-3-Amino-isobutyrate <=> L-Glutamate + (2S)-2-methyl-3-oxopropanoate  (cytosol)
2. L-Valine:NAD+ oxidoreductase(deaminating) (R01434)
   NADH + NH3 + H+ + 3mob => H2O + NAD + L-Valine  (cytosol)

Cyanoamino acid metabolism
1. rxn01206 (R01650)
   NH3 + H+ + HCN + 4-Oxobutanoate <=> H2O + 4-Amino-4-cyanobutanoic acid  (cytosol)

L-proline biosynthesis II (from arginine)
1. L-Citrulline N5-carbamoyldihydrolase (R00665)
   H2O + citr-L <=> CO2 + NH3 + Ornithine  (cytosol)

Phenylpropanoid biosynthesis
1. 5-O-caffeoylshikimic acid:shikimate hydroxycinnamoyltransferase (R07433)
   CoA + 5-O-Caffeoylshikimic acid => Caffeoyl-CoA + skm  (cytosol)
2. S-Adenosyl-L-methionine:3,4-dihydroxy-trans-cinnamate (R03366)
   S-Adenosyl-L-methionine + Caffeate => S-Adenosyl-homocysteine + Ferulate  (cytosol)

Carotenoid biosynthesis
1. rxn07648 (R07858)
   beta-Isorenieratene => 4 H+ + Isorenieratene  (cytosol)
2. rxn11574 (R03824)
   gamma-Carotene => beta-Carotene  (cytosol)

Chloroalkane and chloroalkene degradation
1. rxn03653 (R05351)
   NAD + CoA + Ethylene oxide => NADH + Acetyl-CoA + H+  (cytosol)
2. rxn04782 (R06973)
   3-Oxopropanoate => CO2 + Acetaldehyde  (cytosol)

beta-Alanine metabolism
1. L-Alanine:3-oxopropanoate aminotransferase (R00907)
   L-Alanine + 3-Oxopropanoate <=> Pyruvate + ala-B  (cytosol)

catechol degradation to beta-ketoadipate
1. 2-Oxo-2,5-dihydrofuran-5-acetate delta3-delat2-isomerase (R04260)
   Muconolactone <=> 3-oxoadipate-enol-lactone  (cytosol)
2. 2,5-Dihydro-5-oxofuran-2-acetate lyase (decyclizing) (R03959)
   Muconolactone <=> cis,cis-Muconate  (cytosol)

Phenylalanine, tyrosine and tryptophan biosynthesis
1. Prephenate:NADP+ oxidoreductase(decarboxylating) (R01730)
   NADP + pphn <=> NADPH + CO2 + H+ + p-hydroxyphenylpyruvate  (cytosol)
2. L-arogenate:NAD+ oxidoreductase (R00733)
   NADP + Pretyrosine => NADPH + CO2 + H+ + L-Tyrosine  (cytosol)

propene degradation
1. (S)-2-hydroxypropyl-CoM:2-mercaptoethanesulfonate lyase (R05762)
   2-(S)-Hydroxypropyl-CoM <=> CoM + (S)-1,2-Epoxypropane  (cytosol)
2. 2-(2-(S)-Hydroxypropylthio)ethanesulfonate dehydrogenase (R05690)
   NAD + 2-(S)-Hydroxypropyl-CoM <=> NADH + H+ + 2-Oxopropyl-CoM  (cytosol)

Citrate cycle (TCA cycle)
1. Succinate:CoA ligase (GDP-forming) (R00727)
   CoA + Succinate + ITP <=> Phosphate + Succinyl-CoA + IDP  (cytosol)

cinchona alkaloids biosynthesis
1. rxn12135 (R08491)
   Corynantheal <=> 2 H+ + Cinchoninone  (cytosol)

superpathway of purines degradation in plants
1. Guanosine aminohydrolase (R02145)
   H2O + gsn <=> NH3 + xtsn  (cytosol)

Tropane, piperidine and pyridine alkaloid biosynthesis
1. rxn12081 (R08434)
   Littorine <=> Daturine  (cytosol)
2. L-Lysine:NAD+ 6-oxidoreductase (deaminating) (R00446)
   H2O + NAD + L-Lysine <=> NADH + NH3 + H+ + Allysine  (cytosol)

L-methionine degradation II
1. L-methionine methanethiol-lyase (R08635)
   L-Methionine <=> MTTL + 2-Aminobut-2-enoate  (cytosol)

Biosynthesis of siderophore group nonribosomal peptides
1. rxn04454 (R06602)
   ichor => Pyruvate + SALC  (cytosol)

adenosylcobalamin biosynthesis II (aerobic)
1. S-adenosyl-L-methionine:precorrin-1 C-methyltransferase (R07238)
   S-Adenosyl-L-methionine + Precorrin 1 <=> S-Adenosyl-homocysteine + dscl  (cytosol)

Toluene degradation
1. benzaldehyde:NADP+ oxidoreductase (R01420)
   H2O + NADP + Benzaldehyde => NADPH + H+ + Benzoate  (cytosol)
2. 4-hydroxybenzaldehyde:NAD+ oxidoreductase (R01293)
   H2O + NAD + p-Hydroxybenzaldehyde <=> NADH + H+ + 4hbz  (cytosol)

Sulfur metabolism
1. AMP,sulfite:(FAD) oxidoreductase (R08553)
   APS + fadh2 => FAD + AMP + Sulfite  (cytosol)
2. Sulfur:oxygen oxidoreductase (R00781)
   H2O + O2 + S <=> Sulfite  (cytosol)

Inositol phosphate metabolism
1. rxn12147 (R08603)
   H2O + DKDI => 5-Deoxy glucuronic acid  (cytosol)

mannitol biosynthesis
1. D-mannitol-1-phosphate:NADP+ 6-oxidoreductase (R01817)
   NADP + mnl1p <=> NADPH + H+ + man6p  (cytosol)

Starch and sucrose metabolism
1. Cellobiose:orthophosphate alpha-D-glucosyltransferase (R00952)
   Phosphate + CELB <=> D-Glucose + Glucose-1-phosphate  (cytosol)

iron reduction and absorption
1. NADH:Fe2+ oxidoreductase (R00092)
   NAD + H+ + 2 Fe2+ <=> NADH + 2 fe3  (cytosol)

Polycyclic aromatic hydrocarbon degradation
1. 1-hydroxy-2-naphthoate:oxygen 1,2-oxidoreductase (decyclizing) (R07657)
   O2 + 1-Hydroxy-2-naphthoate => cis-2'-Carboxybenzalpyruvate  (cytosol)
2. (3S,4R)-3,4-dihydroxycyclohexa-1,5-diene-1,4-dicarboxylate:NAD+ (R01633)
   NAD + Terephthalate-1,2-cis-dihydrodiol => NADH + CO2 + H+ + Protocatechuate  (cytosol)

4-hydroxyphenylacetate degradation
1. rxn03347 (R04895)
   H2O + 2-Hydroxyhepta-2,4-dienedioate => 4-Hydroxy-2-ketopimelate  (cytosol)
2. rxn02882 (R04131)
   H2O + 2-Oxohept-3-enedioate => 4-Hydroxy-2-ketopimelate  (cytosol)

Butirosin and neomycin biosynthesis
1. FMNH2:NADP+ oxidoreductase (R05706)
   NADP + fmnh2 <=> NADPH + fmn + H+  (cytosol)

cyanurate degradation
1. cyanuric acid amidohydrolase (R07305)
   H2O + Cyanuric acid <=> CO2 + Biuret  (cytosol)

Caprolactam degradation
1. trans-Cyclohexane-1,2-diol:NAD+ 1-oxidoreductase (R03278)
   NADH + H+ + Cyclohexan-1,2-dione => NAD + 2-Hydroxycyclohexan-1-one  (cytosol)

L-valine degradation I
1. 3-Methyl-2-oxobutanoate:NAD+ oxidoreductase (R01210)
   NAD + CoA + 3mob <=> NADH + CO2 + H+ + Isobutyryl-CoA  (cytosol)

Penicillin and cephalosporin biosynthesis
1. acetyl-CoA:deacetylcephalosporin-C O-acetyltransferase (R03064)
   Acetyl-CoA + Deacetylcephalosporin C => CoA + Cephalosporin C  (cytosol)

2'-deoxymugineic acid phytosiderophore biosynthesis
1. 2'-deoxymugineic acid:NAD+ 3''-oxidoreductase (R07141)
   NAD + 2'-Deoxymugineic acid <=> NADH + H+ + 3''-Deamino-3''-oxonicotianamine  (cytosol)
2. 2'-deoxymugineic acid:NADP+ 3''-oxidoreductase (R07142)
   NADP + 2'-Deoxymugineic acid <=> NADPH + H+ + 3''-Deamino-3''-oxonicotianamine  (cytosol)

Synthesis and degradation of ketone bodies
1. Succinyl-CoA:3-oxo-acid CoA-transferase (R00410)
   Succinyl-CoA + acac <=> Succinate + aacoa  (cytosol)

Nitrogen metabolism
1. Carbonic acid hydro-lyase (R00132)
   H2CO3 <=> H2O + CO2  (cytosol)

L-proline biosynthesis IV
1. 2,5-Diaminopentanoate:2-oxoglutarate aminotransferase (R03248)
   2-Oxoglutarate + orn <=> L-Glutamate + 2-Oxo-5-aminovalerate  (cytosol)

Fluorobenzoate degradation
1. D-Fructose:NADP+ 5-oxidoreductase (R08651)
   NADP + fru <=> NADPH + H+ + 5-Dehydro-D-fructose  (cytosol)

Pentose phosphate pathway
1. D-Fructose 6-phosphate:D-glyceraldehyde-3-phosphate glycolaldehyde transferase (R01830)
   Glyceraldehyde3-phosphate + 6-O-phosphonato-beta-D-fructofuranose <=> D-Xylulose5-phosphate + D-Erythrose4-phosphate  (cytosol)
2. D-Gluconate:(acceptor) 2-oxidoreductase (R01741)
   FAD + glcn => fadh2 + 2dhguln  (cytosol)

DDT degradation
1. rxn03580 (R05268)
   H+ + DDE <=> cl + DDMU  (cytosol)
2. rxn03580 (R05497)
   H+ + DDE => cl + DDMU  (cytosol)

Steroid biosynthesis
1. Presqualene diphosphate:farnesyl-diphosphate farnesyltransferase (R02872)
   NADPH + H+ + Presqualene diphosphate => NADP + PPi + Supraene  (cytosol)

D-sorbitol biosynthesis I
1. D-Sorbitol 6-phosphate:NADP+ 1-oxidoreductase (R00834)
   NADP + sbt6p <=> NADPH + H+ + D-glucose-6-phosphate  (cytosol)

Styrene degradation
1. 2-phenylacetamide hydro-lyase (nitrile-forming) (R07854)
   H2O + Benzyl cyanide => 2-Phenylacetamide  (cytosol)

rubber biosynthesis
1. Farnesyl diphosphate:Isopentenyl diphosphate farnesyl transferase (R05555)
   ipdp + Farnesyldiphosphate => PPi + trans,trans,cis-Geranylgeranyl diphosphate  (cytosol)

Taurine and hypotaurine metabolism
1. 3-Sulfoalanine carboxy-lyase (R01682)
   L-Cysteate => CO2 + taur  (cytosol)
2. acetyl-phosphate:sulfite S-acetyltransferase (acyl-phosphate (R05651)
   Phosphate + Sulfoacetaldehyde => Sulfite + actp  (cytosol)

Retinol metabolism
1. Retinyl-palmitate palmitohydrolase (R02368)
   H2O + Retinol palmitate => hdca + Retinol  (cytosol)

D-Alanine metabolism
1. D-Alanine:2-oxoglutarate aminotransferase (R01148)
   2-Oxoglutarate + D-Alanine <=> Pyruvate + glu-D  (cytosol)

L-cysteine biosynthesis III (from L-homocysteine)
1. L-cystathionine cysteine-lyase (R08632)
   (2R)-2-azaniumyl-4-{[(2R)-2-azaniumyl-2-carboxylatoethyl]sulfanyl}butanoate <=> L-Cysteine + 2-Aminobut-2-enoate  (cytosol)